Vitamin B12 metabolism in Bacteroides fragilis HMW 616
Subsystem of AGORA2 Bacteroides fragilis HMW 616, a genome-scale metabolic model of Bacteroides fragilis HMW 616, version 2.01. It holds 28 reactions and 18 genes.

1. Cobinamide adenyltransferase, EC 2.5.1.17
   ATP + Cobinamide + H+ <=> Adenosyl cobinamide + triphosphate(5-)  (cytosol)

2. Adenosyl cobinamide kinase, EC 2.7.1.156
   Adenosyl cobinamide + ATP => Adenosyl cobinamide phosphate + ADP + H+  (cytosol)
   Genes: HMPREF1205_RS13125

3. Adenosyl cobinamide phosphate guanyltransferase, EC 2.7.1.156
   Adenosyl cobinamide phosphate + GTP + H+ => Adenosine-GDP-cobinamide + Diphosphate  (cytosol)
   Genes: 1073388.3.1908_35.peg

4. Adenosylcobalamin 5-phosphate synthase, EC 3.1.3.73
   Adenosine-GDP-cobinamide + N1-(alpha-D-ribosyl)-5,6-dimethylbenzimidazole => Adenosylcobalamin + GMP + H+  (cytosol)
   Genes: 1073388.3.1910_37.peg

5. Adenosyl cobinamide kinase (GTP), EC 2.7.1.156
   Adenosyl cobinamide + GTP => Adenosyl cobinamide phosphate + GDP + H+  (cytosol)
   Genes: HMPREF1205_RS13125

6. precorrin-3B C17-methyltransferase, EC 2.1.1.131
   S-Adenosyl-L-methionine + cobalt-precorrin 3 => S-Adenosyl-L-homocysteine + cobalt-precorrin 4  (cytosol)
   Genes: 1073388.3.1936_9_24.peg or 1073388.3.1938_9.peg

7. Precorrin-5 C1-methyltransferase, step 2
   S-Adenosyl-L-methionine + Cobalt-precorrin-5b => S-Adenosyl-L-homocysteine + cobalt-precorrin 6  (cytosol)
   Genes: 1073388.3.1939_15_13.peg

8. precorrin-6A reductase, EC 1.3.1.54
   cobalt-precorrin 6 + H+ + NADPH => cobalt-dihydro-precorrin 6 + NADP+  (cytosol)
   Genes: 1073388.3.1939_15_13.peg

9. precorrin-6Y C5,15-methyltransferase (decarboxylating), EC 2.1.1.132
   2 S-Adenosyl-L-methionine + cobalt-dihydro-precorrin 6 => 2 S-Adenosyl-L-homocysteine + CO2 + cobalt-precorrin 8 + H+  (cytosol)
   Genes: 1073388.3.1937_21_17.peg

10. precorrin-8X methylmutase, EC 5.4.1.2
   cobalt-precorrin 8 <=> Cobyrinate  (cytosol)
   Genes: 1073388.3.1936_9_24.peg

11. Cob(II)yrinate a,c-diamide synthase (glutamine-hydrolysing), EC 6.3.1.-
   2 ATP + Cobyrinate + 2 L-glutamine + H2O => 2 ADP + Cob(II)yrinate a,c diamide + 2 L-glutamate + H+ + Diphosphate  (cytosol)
   Genes: 1073388.3.1924_27.peg

12. Oxygen Independent coproporphyrinogen-III oxidase, EC 1.3.99.22
   2 S-Adenosyl-L-methionine + Coproporphyrinogen III => 2 CO2 + 2 5-Deoxyadenosine + 2 L-methionine + Protoporphyrinogen IX  (cytosol)
   Genes: HMPREF1205_RS15720

13. cob(I)yrinic acid a,c-diamide adenosyltransferase, EC 2.5.1.17
   ATP + Cob(I)yrinate a,c diamide + H+ => Adenosyl cobyrinate diamide + triphosphate(5-)  (cytosol)
   Genes: 1073388.3.1923_30.peg or 1073388.3.3757_30.peg

14. adenosylcobyric acid synthase (glutamine-hydrolysing), EC 6.3.5.10
   Adenosyl cobyrinate diamide + 4 ATP + 4 L-glutamine + 4 H2O => adenosyl-cobyric acid + 4 ADP + 4 L-glutamate + 4 H+ + 4 phosphate  (cytosol)
   Genes: 1073388.3.1913.peg

15. adenosylcobinamide-phosphate synthase, EC 6.3.1.10
   adenosyl-cobyric acid + D-1-Aminopropan-2-ol O-phosphate + ATP => Adenosyl cobinamide phosphate + ADP + H+ + phosphate  (cytosol)
   Genes: 1073388.3.1911_33.peg

16. precorrin-3B C17-methyltransferase, EC 2.1.1.131
   S-Adenosyl-L-methionine + Precorrin 3B => S-Adenosyl-L-homocysteine + 3 H+ + Precorrin 4  (cytosol)
   Genes: 1073388.3.1936_9_24.peg or 1073388.3.1938_9.peg

17. precorrin-4 C11-methyltransferase, EC 2.1.1.133
   S-Adenosyl-L-methionine + Precorrin 4 => S-Adenosyl-L-homocysteine + H+ + Precorrin 5  (cytosol)
   Genes: 1073388.3.1938_9.peg

18. precorrin-6A reductase, EC 1.3.1.54
   H+ + NADPH + Precorrin 6A => NADP+ + Precorrin 6B  (cytosol)
   Genes: 1073388.3.1939_15_13.peg

19. precorrin-6Y C5,15-methyltransferase (decarboxylating), EC 2.1.1.132
   2 S-Adenosyl-L-methionine + Precorrin 6B => 2 S-Adenosyl-L-homocysteine + CO2 + 2 H+ + Precorrin 8  (cytosol)
   Genes: 1073388.3.1937_21_17.peg

20. precorrin-8X methylmutase, EC 5.4.1.2
   H+ + Precorrin 8 => Hydrogenobyrinate  (cytosol)
   Genes: 1073388.3.1936_9_24.peg

21. Hydrogenobyrinate  <=> Hydrogenobyrinate a,c diamide, EC 6.3.5.9, 6.3.5.11
   2 ATP + 2 L-glutamine + H2O + Hydrogenobyrinate => 2 ADP + 2 L-glutamate + H+ + Hydrogenobyrinate a,c diamide + Diphosphate  (cytosol)
   Genes: 1073388.3.1924_27.peg

22. alpha-ribazole 5-phosphate phosphatase, EC 3.1.3.-
   N1-(5-Phospho-alpha-D-ribosyl)-5,6-dimethylbenzimidazole + H2O => phosphate + N1-(alpha-D-ribosyl)-5,6-dimethylbenzimidazole  (cytosol)
   Genes: HMPREF1205_RS13110

23. threonine-phosphate decarboxylase, EC 4.1.1.81
   H+ + L-Threonine O-3-phosphate => D-1-Aminopropan-2-ol O-phosphate + CO2  (cytosol)
   Genes: 1073388.3.1912.peg

24. uroporphyrinogen methyltransferase, EC 2.1.1.107
   2 S-Adenosyl-L-methionine + Uroporphyrinogen III => 2 S-Adenosyl-L-homocysteine + dihydrosirohydrochlorin + H+  (cytosol)

25. precorrin-2 C20-methyltransferase, EC 2.1.1.130
   S-Adenosyl-L-methionine + dihydrosirohydrochlorin => S-Adenosyl-L-homocysteine + H+ + Precorrin 3 A  (cytosol)
   Genes: 1073388.3.1625.peg

26. sirohydrochlorin dehydrogenase (NAD), EC 1.3.1.76, 2.1.1.107
   dihydrosirohydrochlorin + NAD+ => H+ + NADH + sirohydrochlorin  (cytosol)

27. sirohydrochlorin cobaltochelatase, irreversible, EC 4.99.1.3
   Co2+ + sirohydrochlorin => cobalt-precorrin 2 + H+  (cytosol)
   Genes: 1073388.3.1933_3.peg

28. sirohydrochlorin ferrochelatase, EC 2.1.1.107, 1.3.1.76, 4.99.1.4
   Fe2+ + sirohydrochlorin => 3 H+ + Siroheme  (cytosol)
   Genes: HMPREF1205_RS13010